lipid IVA biosynthesis in Phenylobacterium zucineum
Subsystem of Phenylobacterium-zucineum (paromita98/RECONSTRUCTION-OF-GENOME-SCALE-METABOLIC-MODEL), a genome-scale metabolic model of Phenylobacterium zucineum. It holds 6 reactions and 4 genes.

1. (R)-3-Hydroxytetradecanoly-[acyl-carrier-protein]:UDP-N-acetyl-glucosamine 3-O-(3-hydroxytetradecanoyl)transferase, EC 2.3.1.129
   UDP-N-acetylglucosamine + HMA -> UDP-3-O-(beta-hydroxymyristoyl)-N-acetylglucosamine + ACP  (cytosol)
   Genes: NC_011144_1_1979471_1978773

2. UDP-3-O-[(3R)-3-hydroxymyristoyl]-N-acetylglucosamine amidohydrolase, EC 3.5.1.108
   H2O + UDP-3-O-(beta-hydroxymyristoyl)-N-acetylglucosamine <-> Acetate + UDP-3-O-(beta-hydroxymyristoyl)-D-glucosamine  (cytosol)
   Genes: NC_011144_1_2622066_2621197

3. (3R)-3-hydroxymyristoyl-[acyl-carrier protein]:UDP-3-O-[(3R)-3-hydroxymyristoyl]-alpha-D-glucosamine N-acetyltransferase, EC 2.3.1.191
   UDP-3-O-(beta-hydroxymyristoyl)-D-glucosamine + HMA -> H+ + UDP-2,3-bis(3-hydroxytetradecanoyl)glucosamine + ACP  (cytosol)
   Genes: NC_011144_1_1980976_1979981

4. UDP-2,3-bis[(3R)-3-hydroxymyristoyl]-alpha-D-glucosamine 2,3-bis[(3R)-3-hydroxymyristoyl]-beta-D-glucosaminyl 1-phosphate phosphohydrolase, EC 3.6.1.54
   H2O + UDP-2,3-bis(3-hydroxytetradecanoyl)glucosamine -> 2 H+ + UMP + Lipid X  (cytosol)
   Genes: NC_011144_1_1978683_1977847

5. UDP-2,3-bis(3-hydroxytetradecanoyl)glucosamine:2,3-bis-(3-hydroxytetradecanoyl)-alpha-D-glucosaminyl-1-phosphate 2,3-bis(3-hydroxytetradecanoyl)-glucosaminyltransferase, EC 2.4.1.182
   UDP-2,3-bis(3-hydroxytetradecanoyl)glucosamine + Lipid X <-> UDP + Lipid A disaccharide  (cytosol)

6. ATP:2,3,2',3'-tetrakis(3-hydroxytetradecanoyl)-D-glucosaminyl-beta-D-1,6-glucosaminyl-alpha-phosphate 4-O'-phosphotransferase, EC 2.7.1.130
   ATP + Lipid A disaccharide -> H+ + ADP + Lipid IV(A)  (cytosol)

Genes: NC_011144_1_1978683_1977847, NC_011144_1_2622066_2621197, NC_011144_1_1980976_1979981, NC_011144_1_1979471_1978773